626523.3 (emmamglass/ProbioticsAndWomensHealth): Chloroalkane and chloroalkene degradation
Organism: Shuttleworthella satelles DSM 14600
6 reactions and 6 genes.
The model file names no subsystems; reactions are grouped by the subsystem or pathway that their identifiers have in BiGG, VMH, KEGG or MetaCyc, so a group may be only a fragment of its pathway.
The model names genes by KEGG entries, such as mmd:GYY_00750. These are probably homologs, not this organism's own genes.

reaction | equation | compartment | EC | gene rule | PMID
Reduced Ferredoxin:Acetylene Oxidoreductase (Atp-Hydrolysing) | Ethyne + H2O + ATP + H+ + Reducedferredoxin ⇌ Ethylene + ADP + Phosphate + Oxidizedferredoxin | cytosol | 1.18.6.1 | mmd:GYY_00750 or taci:TDSAC_1033 | -
Formaldehyde dehydrogenase | Formaldehyde + H2O + NAD ⇌ NADH + Formate + 2 H+ | cytosol | 1.2.1.46 | malk:MalAC0309_0109 | -
cis-1,3-Dichloropropene chlorohydrolase | cis-1,3-Dichloropropene + H2O ⇌ H+ + Cl- + cis-3-Chloro-2-propene-1-ol | cytosol | 3.8.1.5 | dia:Dtpsy_1592 | -
1,2-Dichloroethane halidohydrolase | Dutch liquid + H2O ⇌ 2-Chloroethanol + H+ + Cl- | cytosol | 3.8.1.5 | dia:Dtpsy_1592 | -
trans-1,3-Dichloropropene chlorohydrolase | trans-1,3-Dichloropropene + H2O ⇌ trans-3-Chloro-2-propene-1-ol + H+ + Cl- | cytosol | 3.8.1.5 | dia:Dtpsy_1592 | -
cis-3-Chloro-2-propene-1-ol:NAD+ oxidoreductase | cis-3-Chloro-2-propene-1-ol + NAD ⇌ cis-3-Chloroallyl aldehyde + NADH + H+ | cytosol | 1.1.1.1 | ccau:EG346_16240 or fsu:Fisuc_1458 | -

Genes: mmd:GYY_00750, taci:TDSAC_1033, ccau:EG346_16240, fsu:Fisuc_1458, malk:MalAC0309_0109, dia:Dtpsy_1592